The Consensus Genome-Scale Metabolic Model of Yeast (hongzhonglu/digital_cell_course): Transport [vm, ce]
Organism: Saccharomyces cerevisiae S288C
8 reactions.

- 1-phosphatidyl-1D-myo-inositol 3,5-bisphosphate (1-16:0, 2-16:1) [vacuolar membrane] ⇌ 1-phosphatidyl-1D-myo-inositol 3,5-bisphosphate (1-16:0, 2-16:1) [cell envelope]. 1-phosphatidyl-1D-myo-inositol 3,5-bisphosphate (1-16:0, 2-16:1) transport, vacuolar membrane-cell envelope, no gene assigned.
- 1-phosphatidyl-1D-myo-inositol 3,5-bisphosphate (1-16:1, 2-16:1) [vacuolar membrane] ⇌ 1-phosphatidyl-1D-myo-inositol 3,5-bisphosphate (1-16:1, 2-16:1) [cell envelope]. 1-phosphatidyl-1D-myo-inositol 3,5-bisphosphate (1-16:1, 2-16:1) transport, vacuolar membrane-cell envelope, no gene assigned.
- 1-phosphatidyl-1D-myo-inositol 3,5-bisphosphate (1-18:0, 2-16:1) [vacuolar membrane] ⇌ 1-phosphatidyl-1D-myo-inositol 3,5-bisphosphate (1-18:0, 2-16:1) [cell envelope]. 1-phosphatidyl-1D-myo-inositol 3,5-bisphosphate (1-18:0, 2-16:1) transport, vacuolar membrane-cell envelope, no gene assigned.
- 1-phosphatidyl-1D-myo-inositol 3,5-bisphosphate (1-18:1, 2-16:1) [vacuolar membrane] ⇌ 1-phosphatidyl-1D-myo-inositol 3,5-bisphosphate (1-18:1, 2-16:1) [cell envelope]. 1-phosphatidyl-1D-myo-inositol 3,5-bisphosphate (1-18:1, 2-16:1) transport, vacuolar membrane-cell envelope, no gene assigned.
- 1-phosphatidyl-1D-myo-inositol 3,5-bisphosphate (1-16:0, 2-18:1) [vacuolar membrane] ⇌ 1-phosphatidyl-1D-myo-inositol 3,5-bisphosphate (1-16:0, 2-18:1) [cell envelope]. 1-phosphatidyl-1D-myo-inositol 3,5-bisphosphate (1-16:0, 2-18:1) transport, vacuolar membrane-cell envelope, no gene assigned.
- 1-phosphatidyl-1D-myo-inositol 3,5-bisphosphate (1-16:1, 2-18:1) [vacuolar membrane] ⇌ 1-phosphatidyl-1D-myo-inositol 3,5-bisphosphate (1-16:1, 2-18:1) [cell envelope]. 1-phosphatidyl-1D-myo-inositol 3,5-bisphosphate (1-16:1, 2-18:1) transport, vacuolar membrane-cell envelope, no gene assigned.
- 1-phosphatidyl-1D-myo-inositol 3,5-bisphosphate (1-18:0, 2-18:1) [vacuolar membrane] ⇌ 1-phosphatidyl-1D-myo-inositol 3,5-bisphosphate (1-18:0, 2-18:1) [cell envelope]. 1-phosphatidyl-1D-myo-inositol 3,5-bisphosphate (1-18:0, 2-18:1) transport, vacuolar membrane-cell envelope, no gene assigned.
- 1-phosphatidyl-1D-myo-inositol 3,5-bisphosphate (1-18:1, 2-18:1) [vacuolar membrane] ⇌ 1-phosphatidyl-1D-myo-inositol 3,5-bisphosphate (1-18:1, 2-18:1) [cell envelope]. 1-phosphatidyl-1D-myo-inositol 3,5-bisphosphate (1-18:1, 2-18:1) transport, vacuolar membrane-cell envelope, no gene assigned.